Cardiolipin Biosynthesis CL(15:0/18:2(9Z,11Z)/20:0/i-22:0) (PW305614)

Organism: Mus musculus
Category: Metabolic
Propagated by homology from PW223639

Description
Cardiolipin (CL) is an important component of the inner mitochondrial membrane where it constitutes about 20% of the total lipid composition. It is essential for the optimal function of numerous enzymes that are involved in mitochondrial energy metabolism (Wikipedia). Cardiolipin biosynthesis occurs mainly in the mitochondria, but there also exists an alternative synthesis route for CDP-diacylglycerol that takes place in the endoplasmic reticulum. This second route may supplement this pathway. All membrane-localized enzymes are coloured dark green in the image. First, dihydroxyacetone phosphate (or glycerone phosphate) from glycolysis is used by the cytosolic enzyme glycerol-3-phosphate dehydrogenase [NAD(+)] to synthesize sn-glycerol 3-phosphate. Second, the mitochondrial outer membrane enzyme glycerol-3-phosphate acyltransferase esterifies an acyl-group to the sn-1 position of sn-glycerol 3-phosphate to form 1-acyl-sn-glycerol 3-phosphate (lysophosphatidic acid or LPA). Third, the enzyme 1-acyl-sn-glycerol-3-phosphate acyltransferase converts LPA into phosphatidic acid (PA or 1,2-diacyl-sn-glycerol 3-phosphate) by esterifying an acyl-group to the sn-2 position of the glycerol backbone. PA is then transferred to the inner mitochondrial membrane to continue cardiolipin synthesis. Fourth, magnesium-dependent phosphatidate cytidylyltransferase catalyzes the conversion of PA into CDP-diacylglycerol. Fifth, CDP-diacylglycerol--glycerol-3-phosphate 3-phosphatidyltransferase synthesizes phosphatidylglycerophosphate (PGP). Sixth, phosphatidylglycerophosphatase and protein-tyrosine phosphatase dephosphorylates PGP to form phosphatidylglycerol (PG). Last, cardiolipin synthase catalyzes the synthesis of cardiolipin by transferring a phosphatidyl group from a second CDP-diacylglycerol to PG. It requires a divalent metal cation cofactor.

Proteins
Glycerol-3-phosphate dehydrogenase [NAD(+)], cytoplasmic (Gpd1, P13707); Glycerol-3-phosphate dehydrogenase [NAD(+)], cytoplasmic (Gpd1, Q5DTS5); 1-Acyl-sn-glycerol-3-phosphate acyltransferase epsilon (Agpat5, Q9D1E8); 1-acyl-sn-glycerol-3-phosphate acyltransferase epsilon (Agpat5, Q8CGN6); Phosphatidate cytidylyltransferase 2 (Cds2, Q99L43); Phosphatidate cytidylyltransferase 2 (Cds2, Q6NSU1); CDP-diacylglycerol--glycerol-3-phosphate 3-phosphatidyltransferase, mitochondrial (Pgs1, Q8BHF7); CDP-diacylglycerol--glycerol-3-phosphate 3-phosphatidyltransferase, mitochondrial (Pgs1, Q8R4R7); Phosphatidylglycerophosphatase and protein-tyrosine phosphatase 1 (Ptpmt1, Q66GT5); Phosphatidylglycerophosphatase and protein-tyrosine phosphatase 1 (Ptpmt1, Q9D622); Glycerol-3-phosphate acyltransferase; Cardiolipin synthase

Genes in the diagram
Gpam, Crls1

Metabolites
CDP-DG(15:0/15:0); Coenzyme A; Cytidine monophosphate; Cytidine triphosphate; Dihydroxyacetone phosphate; Glycerol 3-phosphate; Hydrogen Ion; LysoPA(15:0/0:0); NAD; NADH; Oleoyl-CoA; PA(15:0/15:0); PG(16:0/16:0); PGP(15:0/15:0); Phosphate; Pyrophosphate; Tetradecanoyl-CoA ; Water

Reactions among these elements
1. Dihydroxyacetone phosphate + NADH => Glycerol 3-phosphate + NAD; enzyme: Glycerol-3-phosphate dehydrogenase [NAD(+)], cytoplasmic (Gpd1)
2. CDP-DG(15:0/15:0) + Glycerol 3-phosphate => PGP(15:0/15:0) + Cytidine monophosphate; enzyme: CDP-diacylglycerol--glycerol-3-phosphate 3-phosphatidyltransferase, mitochondrial